A KEGG organism pathway
Organism: Corynebacterium sp. 21KM1197
The steps and any description are KEGG's general ones. This genome's genes are matched to them by orthology.
Only part of this genome's gene assignments is listed here.

Reactions
(2S,4S)-4-Hydroxy-2,3,4,5-tetrahydrodipicolinate => 2,3,4,5-Tetrahydrodipicolinate. 2,3,4,5-Tetrahydrodipicolinate + NAD+ + H2O <=> (2S,4S)-4-Hydroxy-2,3,4,5-tetrahydrodipicolinate + NADH + H+ (R04198, EC 1.17.1.8). Catalysed by 4-hydroxy-tetrahydrodipicolinate reductase: dapB (OLW90_06730).
(2S,4S)-4-Hydroxy-2,3,4,5-tetrahydrodipicolinate => 2,3,4,5-Tetrahydrodipicolinate. 2,3,4,5-Tetrahydrodipicolinate + NADP+ + H2O <=> (2S,4S)-4-Hydroxy-2,3,4,5-tetrahydrodipicolinate + NADPH + H+ (R04199, EC 1.17.1.8). Catalysed by 4-hydroxy-tetrahydrodipicolinate reductase: dapB.
2,3,4,5-Tetrahydrodipicolinate => N-Succinyl-2-L-amino-6-oxoheptanedioate. Succinyl-CoA + 2,3,4,5-Tetrahydrodipicolinate + H2O <=> CoA + N-Succinyl-2-L-amino-6-oxoheptanedioate (R04365, EC 2.3.1.117). Catalysed by 2,3,4,5-tetrahydropyridine-2,6-dicarboxylate N-succinyltransferase: dapD (OLW90_04330).

The pathway described above: Lysine biosynthesis - Corynebacterium sp. 21KM1197
KEGG pathway corm00300
Class: Metabolism > Amino acid metabolism
